# Fatty acid metabolism - Streptococcus suis SC070731 (serotype 2)
KEGG pathway ssus01212
Organism: Streptococcus suis SC070731 (serotype 2) (Prokaryotes > Bacteria > Bacilli > Streptococcus)
Projected from a reference pathway through KEGG orthologs, so not all of it need apply to this organism.
Class: Pathway map

Fatty acid biosynthesis, elongation (module M00083, complete in this genome)
1. Acetyl-[acyl-carrier protein] + Malonyl-[acyl-carrier protein] => Acetoacetyl-[acp]. Acetyl-[acyl-carrier protein] + Malonyl-[acyl-carrier protein] <=> Acetoacetyl-[acp] + CO2 + Acyl-carrier protein (R04355, EC 2.3.1.179). Catalysed by 3-oxoacyl-[acyl-carrier-protein] synthase II: NJAUSS_1661.
2. Acetoacetyl-[acp] => (3R)-3-Hydroxybutanoyl-[acyl-carrier protein]. (3R)-3-Hydroxybutanoyl-[acyl-carrier protein] + NADP+ <=> Acetoacetyl-[acp] + NADPH + H+ (R04533, EC 1.1.1.100). Catalysed by 3-oxoacyl-[acyl-carrier protein] reductase: NJAUSS_1465, NJAUSS_1662.
3. (3R)-3-Hydroxybutanoyl-[acyl-carrier protein] => But-2-enoyl-[acyl-carrier protein]. (3R)-3-Hydroxybutanoyl-[acyl-carrier protein] <=> But-2-enoyl-[acyl-carrier protein] + H2O (R04428, EC 4.2.1.59). Catalysed by 3-hydroxyacyl-[acyl-carrier-protein] dehydratase: NJAUSS_1659.
4. But-2-enoyl-[acyl-carrier protein] => Butyryl-[acp]. Butyryl-[acp] + NAD+ <=> But-2-enoyl-[acyl-carrier protein] + NADH + H+ (R04429, EC 1.3.1.9). Catalysed by enoyl-[acyl-carrier protein] reductase II: NJAUSS_1664.
5. Butyryl-[acp] + Malonyl-[acyl-carrier protein] => 3-Oxohexanoyl-[acp]. Butyryl-[acp] + Malonyl-[acyl-carrier protein] <=> 3-Oxohexanoyl-[acp] + CO2 + Acyl-carrier protein (R04952, EC 2.3.1.179). Catalysed by 3-oxoacyl-[acyl-carrier-protein] synthase II: NJAUSS_1661.
6. 3-Oxohexanoyl-[acp] => (3R)-3-Hydroxyhexanoyl-[acyl-carrier protein]. (3R)-3-Hydroxyhexanoyl-[acyl-carrier protein] + NADP+ <=> 3-Oxohexanoyl-[acp] + NADPH + H+ (R04953, EC 1.1.1.100). Catalysed by 3-oxoacyl-[acyl-carrier protein] reductase: NJAUSS_1465, NJAUSS_1662.
7. (3R)-3-Hydroxyhexanoyl-[acyl-carrier protein] => trans-Hex-2-enoyl-[acp]. (3R)-3-Hydroxyhexanoyl-[acyl-carrier protein] <=> trans-Hex-2-enoyl-[acp] + H2O (R04954, EC 4.2.1.59). Catalysed by 3-hydroxyacyl-[acyl-carrier-protein] dehydratase: NJAUSS_1659.
8. trans-Hex-2-enoyl-[acp] => Hexanoyl-[acp]. Hexanoyl-[acp] + NAD+ <=> trans-Hex-2-enoyl-[acp] + NADH + H+ (R04955, EC 1.3.1.9). Catalysed by enoyl-[acyl-carrier protein] reductase II: NJAUSS_1664.
9. Hexanoyl-[acp] + Malonyl-[acyl-carrier protein] => 3-Oxooctanoyl-[acp]. Hexanoyl-[acp] + Malonyl-[acyl-carrier protein] <=> 3-Oxooctanoyl-[acp] + CO2 + Acyl-carrier protein (R04957, EC 2.3.1.179). Catalysed by 3-oxoacyl-[acyl-carrier-protein] synthase II: NJAUSS_1661.
10. 3-Oxooctanoyl-[acp] => (3R)-3-Hydroxyoctanoyl-[acyl-carrier protein]. (3R)-3-Hydroxyoctanoyl-[acyl-carrier protein] + NADP+ <=> 3-Oxooctanoyl-[acp] + NADPH + H+ (R04536, EC 1.1.1.100). Catalysed by 3-oxoacyl-[acyl-carrier protein] reductase: NJAUSS_1465, NJAUSS_1662.
11. (3R)-3-Hydroxyoctanoyl-[acyl-carrier protein] => trans-Oct-2-enoyl-[acp]. (3R)-3-Hydroxyoctanoyl-[acyl-carrier protein] <=> trans-Oct-2-enoyl-[acp] + H2O (R04537, EC 4.2.1.59). Catalysed by 3-hydroxyacyl-[acyl-carrier-protein] dehydratase: NJAUSS_1659.
12. trans-Oct-2-enoyl-[acp] => Octanoyl-[acp]. Octanoyl-[acp] + NAD+ <=> trans-Oct-2-enoyl-[acp] + NADH + H+ (R04958, EC 1.3.1.9). Catalysed by enoyl-[acyl-carrier protein] reductase II: NJAUSS_1664.
13. Octanoyl-[acp] + Malonyl-[acyl-carrier protein] => 3-Oxodecanoyl-[acp]. Octanoyl-[acp] + Malonyl-[acyl-carrier protein] <=> 3-Oxodecanoyl-[acp] + CO2 + Acyl-carrier protein (R04960, EC 2.3.1.179). Catalysed by 3-oxoacyl-[acyl-carrier-protein] synthase II: NJAUSS_1661.
14. 3-Oxodecanoyl-[acp] => (3R)-3-Hydroxydecanoyl-[acyl-carrier protein]. (3R)-3-Hydroxydecanoyl-[acyl-carrier protein] + NADP+ <=> 3-Oxodecanoyl-[acp] + NADPH (R04534, EC 1.1.1.100). Catalysed by 3-oxoacyl-[acyl-carrier protein] reductase: NJAUSS_1465, NJAUSS_1662.
15. (3R)-3-Hydroxydecanoyl-[acyl-carrier protein] => trans-Dec-2-enoyl-[acp]. (3R)-3-Hydroxydecanoyl-[acyl-carrier protein] <=> trans-Dec-2-enoyl-[acp] + H2O (R04535, EC 4.2.1.59). Catalysed by 3-hydroxyacyl-[acyl-carrier-protein] dehydratase: NJAUSS_1659.
16. trans-Dec-2-enoyl-[acp] => Decanoyl-[acp]. Decanoyl-[acp] + NAD+ <=> trans-Dec-2-enoyl-[acp] + NADH + H+ (R04961, EC 1.3.1.9). Catalysed by enoyl-[acyl-carrier protein] reductase II: NJAUSS_1664.
17. Decanoyl-[acp] + Malonyl-[acyl-carrier protein] => 3-Oxododecanoyl-[acp]. Decanoyl-[acp] + Malonyl-[acyl-carrier protein] <=> 3-Oxododecanoyl-[acp] + CO2 + Acyl-carrier protein (R04963, EC 2.3.1.179). Catalysed by 3-oxoacyl-[acyl-carrier-protein] synthase II: NJAUSS_1661.
18. 3-Oxododecanoyl-[acp] => (3R)-3-Hydroxydodecanoyl-[acyl-carrier protein]. (3R)-3-Hydroxydodecanoyl-[acyl-carrier protein] + NADP+ <=> 3-Oxododecanoyl-[acp] + NADPH + H+ (R04964, EC 1.1.1.100). Catalysed by 3-oxoacyl-[acyl-carrier protein] reductase: NJAUSS_1465, NJAUSS_1662.
19. (3R)-3-Hydroxydodecanoyl-[acyl-carrier protein] => trans-Dodec-2-enoyl-[acp]. (3R)-3-Hydroxydodecanoyl-[acyl-carrier protein] <=> trans-Dodec-2-enoyl-[acp] + H2O (R04965, EC 4.2.1.59). Catalysed by 3-hydroxyacyl-[acyl-carrier-protein] dehydratase: NJAUSS_1659.
20. trans-Dodec-2-enoyl-[acp] => Dodecanoyl-[acyl-carrier protein]. Dodecanoyl-[acyl-carrier protein] + NAD+ <=> trans-Dodec-2-enoyl-[acp] + NADH + H+ (R04724, EC 1.3.1.9). Catalysed by enoyl-[acyl-carrier protein] reductase II: NJAUSS_1664.
21. Dodecanoyl-[acyl-carrier protein] + Malonyl-[acyl-carrier protein] => 3-Oxotetradecanoyl-[acp]. Dodecanoyl-[acyl-carrier protein] + Malonyl-[acyl-carrier protein] <=> 3-Oxotetradecanoyl-[acp] + CO2 + Acyl-carrier protein (R04726, EC 2.3.1.179). Catalysed by 3-oxoacyl-[acyl-carrier-protein] synthase II: NJAUSS_1661.
22. 3-Oxotetradecanoyl-[acp] => (3R)-3-Hydroxytetradecanoyl-[acyl-carrier protein]. (3R)-3-Hydroxytetradecanoyl-[acyl-carrier protein] + NADP+ <=> 3-Oxotetradecanoyl-[acp] + NADPH + H+ (R04566, EC 1.1.1.100). Catalysed by 3-oxoacyl-[acyl-carrier protein] reductase: NJAUSS_1465, NJAUSS_1662.
23. (3R)-3-Hydroxytetradecanoyl-[acyl-carrier protein] => trans-Tetradec-2-enoyl-[acp]. (3R)-3-Hydroxytetradecanoyl-[acyl-carrier protein] <=> trans-Tetradec-2-enoyl-[acp] + H2O (R04568, EC 4.2.1.59). Catalysed by 3-hydroxyacyl-[acyl-carrier-protein] dehydratase: NJAUSS_1659.
24. trans-Tetradec-2-enoyl-[acp] => Tetradecanoyl-[acp]. Tetradecanoyl-[acp] + NAD+ <=> trans-Tetradec-2-enoyl-[acp] + NADH + H+ (R04966, EC 1.3.1.9). Catalysed by enoyl-[acyl-carrier protein] reductase II: NJAUSS_1664.
25. Tetradecanoyl-[acp] + Malonyl-[acyl-carrier protein] => 3-Oxohexadecanoyl-[acp]. Tetradecanoyl-[acp] + Malonyl-[acyl-carrier protein] <=> 3-Oxohexadecanoyl-[acp] + CO2 + Acyl-carrier protein (R04968, EC 2.3.1.179). Catalysed by 3-oxoacyl-[acyl-carrier-protein] synthase II: NJAUSS_1661.
26. 3-Oxohexadecanoyl-[acp] => (3R)-3-Hydroxypalmitoyl-[acyl-carrier protein]. (3R)-3-Hydroxypalmitoyl-[acyl-carrier protein] + NADP+ <=> 3-Oxohexadecanoyl-[acp] + NADPH + H+ (R04543, EC 1.1.1.100). Catalysed by 3-oxoacyl-[acyl-carrier protein] reductase: NJAUSS_1465, NJAUSS_1662.
27. (3R)-3-Hydroxypalmitoyl-[acyl-carrier protein] => trans-Hexadec-2-enoyl-[acp]. (3R)-3-Hydroxypalmitoyl-[acyl-carrier protein] <=> trans-Hexadec-2-enoyl-[acp] + H2O (R04544, EC 4.2.1.59). Catalysed by 3-hydroxyacyl-[acyl-carrier-protein] dehydratase: NJAUSS_1659.
28. trans-Hexadec-2-enoyl-[acp] => Hexadecanoyl-[acp]. Hexadecanoyl-[acp] + NAD+ <=> trans-Hexadec-2-enoyl-[acp] + NADH + H+ (R04969, EC 1.3.1.9). Catalysed by enoyl-[acyl-carrier protein] reductase II: NJAUSS_1664.

Fatty acid biosynthesis, initiation (module M00082, complete in this genome)
1. Acetyl-CoA => Malonyl-CoA. ATP + Acetyl-CoA + HCO3- <=> ADP + Orthophosphate + Malonyl-CoA (R00742, EC 6.4.1.2). Catalysed by acetyl-CoA carboxylase, biotin carboxylase subunit: NJAUSS_1658; acetyl-CoA carboxylase carboxyl transferase subunit alpha: NJAUSS_1656; acetyl-CoA carboxylase carboxyl transferase subunit beta: NJAUSS_1657; acetyl-CoA carboxylase biotin carboxyl carrier protein: NJAUSS_1660.
2. Malonyl-CoA => Malonyl-[acyl-carrier protein]. Malonyl-CoA + Acyl-carrier protein <=> CoA + Malonyl-[acyl-carrier protein] (R01626, EC 2.3.1.39). Catalysed by [acyl-carrier-protein] S-malonyltransferase: NJAUSS_1663.
3. From the substrate of step 1: Acetyl-CoA => Acetyl-[acyl-carrier protein]. Reaction R01624. No gene is listed for this step.
4. Acetyl-[acyl-carrier protein] + Malonyl-[acyl-carrier protein] => Acetoacetyl-[acp]. Reaction R04355 (NJAUSS_1661), as in step 1 of module M00083.
Alternative to steps 3-4: Acetyl-CoA + Malonyl-[acyl-carrier protein] => Acetoacetyl-[acp]. Acetyl-CoA + Malonyl-[acyl-carrier protein] <=> Acetoacetyl-[acp] + CoA + CO2 (R10707, EC 2.3.1.180). Catalysed by 3-oxoacyl-[acyl-carrier-protein] synthase III: NJAUSS_1666.

Further reactions
3-Oxohexanoyl-CoA <=> Butanoyl-CoA + Acetyl-CoA. Acetyl-CoA + Butanoyl-CoA <=> CoA + 3-Oxohexanoyl-CoA (R01177, EC 2.3.1.9). Catalysed by acetyl-CoA C-acetyltransferase: NJAUSS_1517.
Acetoacetyl-CoA <=> Acetyl-CoA. 2 Acetyl-CoA <=> CoA + Acetoacetyl-CoA (R00238, EC 2.3.1.9). Catalysed by acetyl-CoA C-acetyltransferase: NJAUSS_1517.
Hexadecanoyl-[acp] => 3-Oxostearoyl-[acp]. Hexadecanoyl-[acp] + Malonyl-[acyl-carrier protein] <=> 3-Oxostearoyl-[acp] + Acyl-carrier protein + CO2 (R07762, EC 2.3.1.179). Catalysed by 3-oxoacyl-[acyl-carrier-protein] synthase II: NJAUSS_1661.
3-Oxostearoyl-[acp] => (3R)-3-Hydroxyoctadecanoyl-[acyl-carrier protein]. 3-Oxostearoyl-[acp] + NADPH + H+ <=> (3R)-3-Hydroxyoctadecanoyl-[acyl-carrier protein] + NADP+ (R07763, EC 1.1.1.100). Catalysed by 3-oxoacyl-[acyl-carrier protein] reductase: NJAUSS_1465, NJAUSS_1662.
(3R)-3-Hydroxyoctadecanoyl-[acyl-carrier protein] => (2E)-Octadecenoyl-[acp]. (3R)-3-Hydroxyoctadecanoyl-[acyl-carrier protein] <=> (2E)-Octadecenoyl-[acp] + H2O (R07764, EC 2.3.1.-, 4.2.1.-). Catalysed by 3-hydroxyacyl-[acyl-carrier-protein] dehydratase: NJAUSS_1659.
(2E)-Octadecenoyl-[acp] => Octadecanoyl-[acyl-carrier protein]. (2E)-Octadecenoyl-[acp] + NADH + H+ <=> Octadecanoyl-[acyl-carrier protein] + NAD+ (R07765, EC 1.3.1.9). Catalysed by enoyl-[acyl-carrier protein] reductase II: NJAUSS_1664.

Modules complete in this genome
Fatty acid biosynthesis, initiation (M00082)
Fatty acid biosynthesis, elongation (M00083)
